Cardiolipin Biosynthesis CL(22:5(7Z,10Z,13Z,16Z,19Z)/22:6(4Z,7Z,10Z,13Z,16Z,19Z)/22:6(4Z,7Z,10Z,13Z,16Z,19Z)/20:2(11Z,14Z)) (SMP0287884)

Organism: Homo sapiens
Category: Metabolite Pathway / Metabolic

Reactions among these elements:
1. Dihydroxyacetone phosphate + NADH => Glycerol 3-phosphate + NAD; enzyme: Glycerol-3-phosphate dehydrogenase [NAD(+)], cytoplasmic (GPD1)
2. Clupanodonoyl-CoA + Glycerol 3-phosphate => Coenzyme A + LysoPA(22:5(7Z,10Z,13Z,16Z,19Z)/0:0); enzyme: Glycerol-3-phosphate acyltransferase (GPAM)
3. LysoPA(22:5(7Z,10Z,13Z,16Z,19Z)/0:0) + Docosahexaenoyl-CoA => PA(22:5(7Z,10Z,13Z,16Z,19Z)/22:6(4Z,7Z,10Z,13Z,16Z,19Z)) + Coenzyme A; enzyme: 1-Acyl-sn-glycerol-3-phosphate acyltransferase epsilon (AGPAT5)
4. Cytidine triphosphate + PA(22:5(7Z,10Z,13Z,16Z,19Z)/22:6(4Z,7Z,10Z,13Z,16Z,19Z)) => Pyrophosphate + CDP-DG(22:5(7Z,10Z,13Z,16Z,19Z)/22:6(4Z,7Z,10Z,13Z,16Z,19Z)); enzyme: Phosphatidate cytidylyltransferase 2 (CDS2)
5. CDP-DG(22:5(7Z,10Z,13Z,16Z,19Z)/22:6(4Z,7Z,10Z,13Z,16Z,19Z)) + Glycerol 3-phosphate => PGP(22:5(7Z,10Z,13Z,16Z,19Z)/22:6(4Z,7Z,10Z,13Z,16Z,19Z)) + Cytidine monophosphate; enzyme: CDP-diacylglycerol--glycerol-3-phosphate 3-phosphatidyltransferase, mitochondrial (PGS1)

Proteins:
Glycerol-3-phosphate dehydrogenase [NAD(+)], cytoplasmic (GPD1, P21695); 1-Acyl-sn-glycerol-3-phosphate acyltransferase epsilon (AGPAT5, Q9NUQ2); Phosphatidate cytidylyltransferase 2 (CDS2, O95674); CDP-diacylglycerol--glycerol-3-phosphate 3-phosphatidyltransferase, mitochondrial (PGS1, Q32NB8); Phosphatidylglycerophosphatase and protein-tyrosine phosphatase 1 (PTPMT1, Q8WUK0); Cardiolipin synthase (CRLS1, Q9UJA2); Glycerol-3-phosphate acyltransferase

Genes in the diagram:
GPAM

Metabolites:
CDP-DG(22:5(7Z,10Z,13Z,16Z,19Z)/22:6(4Z,7Z,10Z,13Z,16Z,19Z)); CDP-DG(22:6(4Z,7Z,10Z,13Z,16Z,19Z)/20:2(11Z,14Z)); Clupanodonoyl-CoA; Coenzyme A; Cytidine monophosphate; Cytidine triphosphate; Dihydroxyacetone phosphate; Docosahexaenoyl-CoA; Glycerol 3-phosphate; Hydrogen Ion; LysoPA(22:5(7Z,10Z,13Z,16Z,19Z)/0:0); NAD; NADH; PA(22:5(7Z,10Z,13Z,16Z,19Z)/22:6(4Z,7Z,10Z,13Z,16Z,19Z)); PG(16:0/16:0); PGP(22:5(7Z,10Z,13Z,16Z,19Z)/22:6(4Z,7Z,10Z,13Z,16Z,19Z)); Phosphate; Pyrophosphate; Water

Summary:
Cardiolipin (CL) is an important component of the inner mitochondrial membrane where it constitutes about 20% of the total lipid composition. It is essential for the optimal function of numerous enzymes that are involved in mitochondrial energy metabolism (Wikipedia). Cardiolipin biosynthesis occurs mainly in the mitochondria, but there also exists an alternative synthesis route for CDP-diacylglycerol that takes place in the endoplasmic reticulum. This second route may supplement this pathway. All membrane-localized enzymes are coloured dark green in the image. First, dihydroxyacetone phosphate (or glycerone phosphate) from glycolysis is used by the cytosolic enzyme glycerol-3-phosphate dehydrogenase [NAD(+)] to synthesize sn-glycerol 3-phosphate. Second, the mitochondrial outer membrane enzyme glycerol-3-phosphate acyltransferase esterifies an acyl-group to the sn-1 position of sn-glycerol 3-phosphate to form 1-acyl-sn-glycerol 3-phosphate (lysophosphatidic acid or LPA). Third, the enzyme 1-acyl-sn-glycerol-3-phosphate acyltransferase converts LPA into phosphatidic acid (PA or 1,2-diacyl-sn-glycerol 3-phosphate) by esterifying an acyl-group to the sn-2 position of the glycerol backbone. PA is then transferred to the inner mitochondrial membrane to continue cardiolipin synthesis. Fourth, magnesium-dependent phosphatidate cytidylyltransferase catalyzes the conversion of PA into CDP-diacylglycerol. Fifth, CDP-diacylglycerol--glycerol-3-phosphate 3-phosphatidyltransferase synthesizes phosphatidylglycerophosphate (PGP). Sixth, phosphatidylglycerophosphatase and protein-tyrosine phosphatase dephosphorylates PGP to form phosphatidylglycerol (PG). Last, cardiolipin synthase catalyzes the synthesis of cardiolipin by transferring a phosphatidyl group from a second CDP-diacylglycerol to PG. It requires a divalent metal cation cofactor.

References:
PMID 16678169, PMID 21173190, PMID 22409430, PMID 18238778, PMID 24549054, PMID 7772607, PMID 14702039, PMID 17974005